AGORA2 Lactobacillus paracasei subsp paracasei 8700 2: Nucleotide interconversion
Organism: Lactobacillus paracasei subsp paracasei 8700 2
62 reactions and 30 genes.
Reactions are grouped by the subsystem they have in other AGORA2 strains.

1. 2,3-Cyclic UMP 3-nucleotidohydrolase (23PDE2), EC 3.1.4.16
   2,3-cyclic UMP(1-) + H2O => 3-UMP(2-) + H+  (cytoplasm)
   Genes: 537973.8.peg.154

2. 2,3-Cyclic CMP 3-nucleotidohydrolase (23PDE4), EC 3.1.4.16
   2,3-Cyclic CMP + H2O => 3-cmp + H+  (cytoplasm)
   Genes: 537973.8.peg.154

3. 2,3-Cyclic AMP 3-nucleotidohydrolase (23PDE7), EC 3.1.4.16
   2,3-Cyclic AMP + H2O => 3-AMP(2-) + H+  (cytoplasm)
   Genes: 537973.8.peg.154

4. 2,3-Cyclic GMP 3-nucleotidohydrolase (23PDE9), EC 3.1.4.16
   2,3-Cyclic GMP + H2O => 3-GMP + H+  (cytoplasm)
   Genes: 537973.8.peg.154

5. Adenylate Kinase (ADK1), EC 2.7.4.3
   AMP + ATP <=> 2 ADP  (cytoplasm)
   Genes: 537973.8.1964_17.peg

6. Adentylate Kinase (GTP) (ADK3), EC 2.7.4.10, 2.7.4.4
   AMP + GTP <=> ADP + GDP  (cytoplasm)
   Genes: 537973.8.1964_17.peg

7. Adenylate Cyclase (ADNCYC), EC 4.6.1.1
   ATP => 3,5-cyclic AMP(1-) + Diphosphate  (cytoplasm)
   Genes: 537973.8.peg.594

8. ADPribose Diphosphatase (ADPRDP), EC 3.6.1.13
   ADPribose + H2O => AMP + 2 H+ + alpha-D-Ribose 5-phosphate  (cytoplasm)
   Genes: 537973.8.peg.217 or 537973.8.peg.69

9. 3, 5-Bisphosphate Nucleotidase (BPNT), EC 3.1.3.7, 3.1.3.97
   H2O + adenosine 3,5-bismonophosphate(4-) => AMP + phosphate  (cytoplasm)

10. ATPcytidine 5-Phosphotransferase (CYTDK1), EC 2.7.1.213, 2.7.1.48
   ATP + Cytidine => ADP + CMP + H+  (cytoplasm)
   Genes: 537973.8.peg.702

11. cytidine kinase (GTP) (CYTDK2), EC 2.7.1.213, 2.7.1.48
   Cytidine + GTP => CMP + GDP + H+  (cytoplasm)
   Genes: 537973.8.peg.702

12. Cytidylate Kinase (CMP) (CYTK1), EC 2.7.4.14, 2.7.4.25
   ATP + CMP <=> ADP + CDP  (cytoplasm)
   Genes: 537973.8.peg.136

13. adenylate kinase (CTP) (ADK5)
   AMP + CTP <=> ADP + CDP  (cytoplasm)
   Genes: 537973.8.1964_17.peg

14. Nucleoside-Diphosphate Kinase (ATP:CDP) (NDPK3), EC 2.7.4.6
   ATP + CDP <=> ADP + CTP  (cytoplasm)
   Genes: 537973.8.peg.2681

15. ribonucleoside-triphosphate reductase (CTP) (RNTR3), EC 1.17.4.2
   CTP + Reduced thioredoxin => dCTP + H2O + Oxidized thioredoxin  (cytoplasm)
   Genes: 537973.8.peg.1268

16. adenylate kinase (dCTP) (ADK8)
   AMP + dCTP <=> ADP + dCDP  (cytoplasm)
   Genes: 537973.8.1964_17.peg

17. Cytidylate Kinase (dCMP) (CYTK2), EC 2.7.4.13, 2.7.4.14, 2.7.4.25
   ATP + dCMP <=> ADP + dCDP  (cytoplasm)
   Genes: 537973.8.peg.136

18. Nucleoside-Diphosphate Kinase (ATP:dCDP) (NDPK7), EC 2.7.4.6
   ATP + dCDP <=> ADP + dCTP  (cytoplasm)
   Genes: 537973.8.peg.2681

19. Ribonucleoside-Diphosphate Reductase (CDP) (RNDR3), EC 1.17.4.1
   CDP + Reduced thioredoxin => dCDP + H2O + Oxidized thioredoxin  (cytoplasm)
   Genes: 537973.8.peg.2690 and 537973.8.peg.36 and 537973.8.peg.37

20. Deoxyadenosine Deaminase (DADA), EC 3.5.4.4
   2-deoxyadenosine + H2O + H+ => Deoxyinosine + Ammonium  (cytoplasm)
   Genes: 537973.8.peg.2209

21. Deoxyadenosine Kinase (DADNK), EC 2.7.1.145, 2.7.1.74, 2.7.1.76
   ATP + 2-deoxyadenosine => ADP + dAMP(2-) + H+  (cytoplasm)
   Genes: 537973.8.peg.291

22. ATP:AMP Phosphotransferase Ec:2.7.4.11 (r0345)
   ATP + dAMP(2-) <=> ADP + dADP  (cytoplasm)
   Genes: 537973.8.peg.1964

23. adenylate kinase (dATP) (ADK7)
   AMP + dATP <=> ADP + dADP  (cytoplasm)
   Genes: 537973.8.1964_17.peg

24. guanylate kinase (GMPdATP) (GK2), EC 2.7.4.8
   dATP + GMP <=> dADP + GDP  (cytoplasm)
   Genes: 537973.8.peg.2027 or 537973.8.peg.663

25. Nucleoside-Diphosphate Kinase (ATP:dADP) (NDPK8), EC 2.7.4.6
   ATP + dADP <=> ADP + dATP  (cytoplasm)
   Genes: 537973.8.peg.2681

26. Deoxyuridine Kinase (ATP:Deoxyuridine) (DURIK1), EC 2.7.1.145, 2.7.1.21
   ATP + Deoxyuridine => ADP + dUMP + H+  (cytoplasm)
   Genes: 537973.8.peg.341

27. Thymidylate Synthase (TMDS), EC 2.1.1.45
   dUMP + 5,10-Methylenetetrahydrofolate => 7,8-Dihydrofolate + dTMP  (cytoplasm)
   Genes: 537973.8.126_20.peg

28. DTMP Kinase (DTMPK), EC 2.7.4.12, 2.7.4.13, 2.7.4.9
   ATP + dTMP => ADP + dTDP  (cytoplasm)
   Genes: 537973.8.peg.2262

29. adenylate kinase (dTTP) (ADK10)
   AMP + dTTP <=> ADP + dTDP  (cytoplasm)
   Genes: 537973.8.1964_17.peg

30. Nucleoside-Diphosphate Kinase (ATP:dTDP) (NDPK4), EC 2.7.4.6
   ATP + dTDP <=> ADP + dTTP  (cytoplasm)
   Genes: 537973.8.peg.2681

31. ATP:dUMP Phosphotransferase (URIDK3), EC 3.2.1.18
   ATP + dUMP <=> ADP + dUDP  (cytoplasm)
   Genes: 537973.8.peg.964

32. adenylate kinase (dUTP) (ADK11)
   AMP + dUTP <=> ADP + dUDP  (cytoplasm)
   Genes: 537973.8.1964_17.peg

33. Nucleoside-Diphosphate Kinase (ATP:dUDP) (NDPK6), EC 2.7.4.6
   ATP + dUDP <=> ADP + dUTP  (cytoplasm)
   Genes: 537973.8.peg.2681

34. Deoxyuridine Phosphorylase (DURIPP), EC 2.4.2.1, 2.4.2.2, 2.4.2.3, 2.4.2.4
   Deoxyuridine + phosphate <=> 2-Deoxy-D-ribose 1-phosphate + uracil  (cytoplasm)
   Genes: 537973.8.peg.2208 or 537973.8.peg.2317

35. Nucleoside-Diphosphate Kinase (ATP:GDP) (NDPK1), EC 2.7.4.6
   ATP + GDP <=> ADP + GTP  (cytoplasm)
   Genes: 537973.8.peg.2681

36. Nucleoside-Diphosphate Kinase (ATP:UDP) (NDPK2), EC 2.7.4.6
   ATP + UDP <=> ADP + UTP  (cytoplasm)
   Genes: 537973.8.2681_16.peg

37. CTP Synthase (NH3) (CTPS1), EC 6.3.4.2
   ATP + Ammonium + UTP => ADP + CTP + 2 H+ + phosphate  (cytoplasm)
   Genes: 537973.8.peg.1073

38. UTPcytidine 5-phosphotransferase (CYTDK4), EC 2.7.1.48
   Cytidine + UTP => CMP + H+ + UDP  (cytoplasm)
   Genes: 537973.8.peg.702

39. ribonucleoside-triphosphate reductase (UTP) (RNTR4), EC 1.17.4.2
   Reduced thioredoxin + UTP => dUTP + H2O + Oxidized thioredoxin  (cytoplasm)
   Genes: 537973.8.peg.1268

40. Uridine triphosphate:AMP phosphotransferase (UTPATPT), EC 2.7.4.10
   AMP + UTP <=> ADP + UDP  (cytoplasm)
   Genes: 537973.8.1964_17.peg

41. Purine-Nucleoside Phosphorylase (Adenosine) (PUNP1), EC 2.4.2.1
   Adenosine + phosphate <=> Adenine + alpha-D-Ribose 1-phosphate  (cytoplasm)
   Genes: 537973.8.peg.2317

42. Purine-Nucleoside Phosphorylase (Xanthosine) (PUNP7), EC 2.4.2.-, 2.4.2.1
   phosphate + xanthosine <=> alpha-D-Ribose 1-phosphate + Xanthine  (cytoplasm)
   Genes: 537973.8.peg.2317

43. Ribonucleoside-Diphosphate Reductase (ADP) (RNDR1), EC 1.17.4.1
   ADP + Reduced thioredoxin => dADP + H2O + Oxidized thioredoxin  (cytoplasm)
   Genes: 537973.8.peg.2690 and 537973.8.peg.36 and 537973.8.peg.37

44. Ribonucleoside-Diphosphate Reductase (GDP) (RNDR2), EC 1.17.4.1
   GDP + Reduced thioredoxin => dGDP + H2O + Oxidized thioredoxin  (cytoplasm)
   Genes: 537973.8.peg.2690 and 537973.8.peg.36 and 537973.8.peg.37

45. adenylate kinase (dGTP) (ADK9)
   AMP + dGTP <=> ADP + dGDP  (cytoplasm)
   Genes: 537973.8.1964_17.peg

46. Deoxyguanylate Kinase (dGMP:ATP) (DGK1), EC 2.7.4.12, 2.7.4.13, 2.7.4.8
   ATP + dGMP <=> ADP + dGDP  (cytoplasm)
   Genes: 537973.8.peg.2027 or 537973.8.peg.663

47. Nucleoside-Diphosphate Kinase (ATP:dGDP) (NDPK5), EC 2.7.4.6
   ATP + dGDP <=> ADP + dGTP  (cytoplasm)
   Genes: 537973.8.peg.2681

48. Nucleoside triphosphate tripolyhydrolase (NTPTP1), EC 3.1.5.1
   dGTP + H2O => Deoxyguanosine + triphosphate(5-)  (cytoplasm)
   Genes: 537973.8.peg.1078

49. ATP:Deoxyguanosine 5-Phosphotransferase (r0456), EC 2.7.1.113
   ATP + Deoxyguanosine => ADP + dGMP + H+  (cytoplasm)
   Genes: 537973.8.peg.291

50. adenylate kinase (Inorganic triphosphate) (ADK2), EC 2.7.4.3
   AMP + triphosphate(5-) <=> ADP + Diphosphate  (cytoplasm)
   Genes: 537973.8.peg.1964

51. Ribonucleoside-Diphosphate Reductase (UDP) (RNDR4), EC 1.17.4.1
   Reduced thioredoxin + UDP => dUDP + H2O + Oxidized thioredoxin  (cytoplasm)
   Genes: 537973.8.peg.2690 and 537973.8.peg.36 and 537973.8.peg.37

52. ribonucleoside-triphosphate reductase (ATP) (RNTR1), EC 1.17.4.2
   ATP + Reduced thioredoxin => dATP + H2O + Oxidized thioredoxin  (cytoplasm)
   Genes: 537973.8.peg.1268

53. ribonucleoside-triphosphate reductase (GTP) (RNTR2), EC 1.17.4.2
   GTP + Reduced thioredoxin => dGTP + H2O + Oxidized thioredoxin  (cytoplasm)
   Genes: 537973.8.peg.1268

54. Thymidine Kinase (ATP:Thymidine) (TMDK1), EC 2.7.1.145, 2.7.1.21
   ATP + Thymidine => ADP + dTMP + H+  (cytoplasm)
   Genes: 537973.8.peg.341

55. UMP Kinase (UMPK), EC 2.7.4.14, 2.7.4.22, 2.7.4.4
   ATP + UMP <=> ADP + UDP  (cytoplasm)
   Genes: 537973.8.peg.964

56. Adenylosuccinate Synthase (ADSS), EC 6.3.4.4
   L-aspartate + GTP + IMP => N6-(1,2-Dicarboxyethyl)-AMP + GDP + 2 H+ + phosphate  (cytoplasm)
   Genes: 537973.8.1256.peg

57. ITPcytidine 5-phosphotransferase (CYTDK3), EC 2.7.4.14
   Cytidine + ITP(3-) => CMP + H+ + IDP(3-)  (cytoplasm)
   Genes: 537973.8.peg.136

58. Nucleoside-Diphosphate Kinase (ATP:IDP) (NDPK9), EC 2.7.4.6
   ATP + IDP(3-) <=> ADP + ITP(3-)  (cytoplasm)
   Genes: 537973.8.peg.2681

59. Guanylate Kinase (GMP:ATP) (GK1), EC 2.7.4.8
   ATP + GMP <=> ADP + GDP  (cytoplasm)
   Genes: 537973.8.peg.2027 or 537973.8.peg.663

60. GMP Reductase (GMPR), EC 1.7.1.7
   GMP + 2 H+ + NADPH => IMP + NADP+ + Ammonium  (cytoplasm)
   Genes: 537973.8.604.peg

61. IMP Dehydrogenase (IMPD), EC 1.1.1.205
   H2O + IMP + NAD+ => H+ + NADH + Xanthosine 5-phosphate  (cytoplasm)
   Genes: 537973.8.1790_19.peg

62. GMP Synthase (GMPS2), EC 6.3.5.2
   ATP + L-glutamine + H2O + Xanthosine 5-phosphate => AMP + L-glutamate + GMP + 2 H+ + Diphosphate  (cytoplasm)
   Genes: 537973.8.1366_17.peg